Transport, Vacuolar in Saccharomyces cerevisiae S288C
Subsystem of Results_151015_negative_control_0.25_iMM904_NADcorrected_1127_FTHFLm_YPD_g_m_n_c (tlawrence3/Tasmanian-Devil), a genome-scale metabolic model of Saccharomyces cerevisiae S288C. It holds 3 reactions.
The model file names no subsystems; reactions are grouped by the subsystem or pathway that their identifiers have in BiGG, VMH, KEGG or MetaCyc, so a group may be only a fragment of its pathway.

reaction | equation | compartment | EC | gene rule | PMID
R_GLCNtv: Glycogen vacuolar  transport  via autophagy | Glycogen [cytosol] → Glycogen [vacuole] | several | - | - | -
R_GLCtv: Glucose transport  vacuolar | D_Glucose [cytosol] ⇌ D_Glucose [vacuole] | several | - | - | -
R_TREt2v: Trehalose vacuolar transport via proton symport | Trehalose [cytosol] ⇌ Trehalose [vacuole] | several | - | - | -